Metabolic pathways - Paenibacillus kyungheensis (part 4 of 7)
KEGG pathway pka01100
Organism: Paenibacillus kyungheensis (Prokaryotes > Bacteria > Bacilli > Paenibacillus)
Genes are placed on KEGG's reference pathway by orthology. The organism may not use every step.
Only part of this genome's gene assignments is listed here.

Tryptophan biosynthesis, chorismate => tryptophan (module M00023, partly present)
Step 5: Indoleglycerol phosphate <=> L-Tryptophan. L-Serine + Indoleglycerol phosphate <=> L-Tryptophan + D-Glyceraldehyde 3-phosphate + H2O (R02722, EC 4.2.1.20). Catalysed by tryptophan synthase alpha chain: trpA (PQ456_14040); tryptophan synthase beta chain: trpB (PQ456_14045).

Pimeloyl-ACP biosynthesis, BioC-BioH pathway, malonyl-ACP => pimeloyl-ACP (module M00572, partly present)
Step 1: Malonyl-[acyl-carrier protein] <=> Malonyl-[acp] methyl ester. Reaction R09543.
Step 2: Malonyl-[acp] methyl ester <=> 3-Ketoglutaryl-[acp] methyl ester. Malonyl-[acp] methyl ester + Malonyl-[acyl-carrier protein] <=> 3-Ketoglutaryl-[acp] methyl ester + CO2 + Acyl-carrier protein (R10115, EC 2.3.1.179). Catalysed by 3-oxoacyl-[acyl-carrier-protein] synthase II: fabF.
Step 3: 3-Ketoglutaryl-[acp] methyl ester <=> 3-Hydroxyglutaryl-[acp] methyl ester. 3-Ketoglutaryl-[acp] methyl ester + NADPH + H+ <=> 3-Hydroxyglutaryl-[acp] methyl ester + NADP+ (R10116, EC 1.1.1.100). Catalysed by 3-oxoacyl-[acyl-carrier protein] reductase: PQ456_01060, PQ456_04065, fabG, PQ456_17970, PQ456_22250.
Step 4: 3-Hydroxyglutaryl-[acp] methyl ester <=> Enoylglutaryl-[acp] methyl ester. 3-Hydroxyglutaryl-[acp] methyl ester <=> Enoylglutaryl-[acp] methyl ester + H2O (R10117, EC 4.2.1.59). Catalysed by 3-hydroxyacyl-[acyl-carrier-protein] dehydratase: fabZ.
Step 5: Enoylglutaryl-[acp] methyl ester <=> Glutaryl-[acp] methyl ester. Reaction R10118.
Step 6: Glutaryl-[acp] methyl ester <=> 3-Ketopimeloyl-[acp] methyl ester. Glutaryl-[acp] methyl ester + Malonyl-[acyl-carrier protein] <=> 3-Ketopimeloyl-[acp] methyl ester + CO2 + Acyl-carrier protein (R10119, EC 2.3.1.179). Catalysed by 3-oxoacyl-[acyl-carrier-protein] synthase II: fabF.
Step 7: 3-Ketopimeloyl-[acp] methyl ester <=> 3-Hydroxypimeloyl-[acp] methyl ester. 3-Ketopimeloyl-[acp] methyl ester + NADPH + H+ <=> 3-Hydroxypimeloyl-[acp] methyl ester + NADP+ (R10120, EC 1.1.1.100). Catalysed by 3-oxoacyl-[acyl-carrier protein] reductase: PQ456_01060, PQ456_04065, fabG, PQ456_17970, PQ456_22250.
Step 8: 3-Hydroxypimeloyl-[acp] methyl ester <=> Enoylpimeloyl-[acp] methyl ester. 3-Hydroxypimeloyl-[acp] methyl ester <=> Enoylpimeloyl-[acp] methyl ester + H2O (R10121, EC 4.2.1.59). Catalysed by 3-hydroxyacyl-[acyl-carrier-protein] dehydratase: fabZ.
Step 9: Enoylpimeloyl-[acp] methyl ester <=> Pimeloyl-[acyl-carrier protein] methyl ester. Reaction R10122.
Step 10: Pimeloyl-[acyl-carrier protein] methyl ester <=> Pimeloyl-[acyl-carrier protein]. Reaction R09725.

Adenine ribonucleotide degradation, AMP => Urate (module M00958, partly present)
Step 1: AMP <=> IMP. Reaction R00181.
Step 2: IMP <=> Inosine. IMP + H2O <=> Inosine + Orthophosphate (R01126, EC 3.1.3.5). Catalysed by 5'-nucleotidase / UDP-sugar diphosphatase: PQ456_05575.
Step 3: From the substrate of step 1: AMP <=> Adenosine. AMP + H2O <=> Adenosine + Orthophosphate (R00183, EC 3.1.3.5). Catalysed by 5'-nucleotidase / UDP-sugar diphosphatase: PQ456_05575.
Step 4: Adenosine <=> Inosine. Adenosine + H2O <=> Inosine + Ammonia (R01560, EC 3.5.4.4). Catalysed by adenosine deaminase: add (PQ456_13240); purine-nucleoside/S-methyl-5'-thioadenosine phosphorylase / adenosine deaminase: pgeF.
Step 5: Inosine <=> Hypoxanthine. Inosine + Orthophosphate <=> Hypoxanthine + alpha-D-Ribose 1-phosphate (R01863, EC 2.4.2.1). Catalysed by purine-nucleoside phosphorylase: PQ456_14335; purine-nucleoside phosphorylase: deoD (PQ456_16495); purine-nucleoside/S-methyl-5'-thioadenosine phosphorylase / adenosine deaminase: pgeF; purine/pyrimidine-nucleoside phosphorylase: PQ456_06055.
Step 6: Hypoxanthine <=> Xanthine. Hypoxanthine + NAD+ + H2O <=> Xanthine + NADH + H+ (R01768, EC 1.17.1.4). Catalysed by xanthine dehydrogenase molybdenum-binding subunit: PQ456_08410, PQ456_08420, pucD (PQ456_08425), PQ456_08430.
Step 7: Xanthine <=> Urate. Xanthine + NAD+ + H2O <=> Urate + NADH + H+ (R02103, EC 1.17.1.4). Catalysed by xanthine dehydrogenase molybdenum-binding subunit: PQ456_08410, PQ456_08420, pucD, PQ456_08430.

Purine degradation, xanthine => urea (module M00546, partly present)
Step 1: Xanthine <=> Urate. Reaction R02103 (PQ456_08410, PQ456_08420, pucD, PQ456_08430), as in step 7 of module M00958.
Step 2: Urate <=> 5-Hydroxyisourate. Urate + NADH + H+ + Oxygen <=> 5-Hydroxyisourate + NAD+ + H2O (R09514, EC 1.14.13.113). Catalysed by FAD-dependent urate hydroxylase: PQ456_07460.
Step 3: 5-Hydroxyisourate <=> 5-Hydroxy-2-oxo-4-ureido-2,5-dihydro-1H-imidazole-5-carboxylate. 5-Hydroxyisourate + H2O <=> 5-Hydroxy-2-oxo-4-ureido-2,5-dihydro-1H-imidazole-5-carboxylate (R06601, EC 3.5.2.17). Catalysed by 5-hydroxyisourate hydrolase: uraH (PQ456_08380).
Step 4: 5-Hydroxy-2-oxo-4-ureido-2,5-dihydro-1H-imidazole-5-carboxylate <=> (S)-Allantoin. 5-Hydroxy-2-oxo-4-ureido-2,5-dihydro-1H-imidazole-5-carboxylate <=> (S)-Allantoin + CO2 (R06604, EC 4.1.1.97). Catalysed by 2-oxo-4-hydroxy-4-carboxy-5-ureidoimidazoline decarboxylase: uraD (PQ456_08375).
Step 5: (S)-Allantoin <=> Allantoate. (S)-Allantoin + H2O <=> Allantoate (R02425, EC 3.5.2.5). Catalysed by allantoinase: PQ456_08385.
Step 6: Allantoate <=> Urea. Reaction R02422.

Menaquinone biosynthesis, futalosine pathway (module M00930, partly present)
Step 1: Chorismate <=> 3-[(1-Carboxyvinyl)oxy]benzoate. Chorismate <=> 3-[(1-Carboxyvinyl)oxy]benzoate + H2O (R10666, EC 4.2.1.151). Catalysed by chorismate dehydratase: PQ456_14100.
Step 2: 3-[(1-Carboxyvinyl)oxy]benzoate <=> 6-Amino-6-deoxyfutalosine. S-Adenosyl-L-methionine + 3-[(1-Carboxyvinyl)oxy]benzoate + H2O <=> 6-Amino-6-deoxyfutalosine + L-Methionine + HCO3- (R10667, EC 2.5.1.120). Catalysed by aminodeoxyfutalosine synthase: mqnE (PQ456_17950).
Step 3: 6-Amino-6-deoxyfutalosine <=> Futalosine. Reaction R10695.
Step 4: Futalosine <=> Dehypoxanthine futalosine. Futalosine + H2O <=> Dehypoxanthine futalosine + Hypoxanthine (R08587, EC 3.2.2.26). Catalysed by futalosine hydrolase: PQ456_04565.
Step 5: Dehypoxanthine futalosine <=> Cyclic dehypoxanthine futalosine. Dehypoxanthine futalosine + S-Adenosyl-L-methionine <=> Cyclic dehypoxanthine futalosine + 5'-Deoxyadenosine + L-Methionine (R08588, EC 1.21.98.1). Catalysed by cyclic dehypoxanthinyl futalosine synthase: mqnC (PQ456_06805).
Step 6: Cyclic dehypoxanthine futalosine <=> 1,4-Dihydroxy-6-naphthoate. Cyclic dehypoxanthine futalosine <=> 1,4-Dihydroxy-6-naphthoate + Glycerone (R08589, EC 4.1.99.29). Catalysed by 5,8-dihydroxy-2-naphthoate synthase: PQ456_04560.

Glucuronate degradation, glucuronate => pyruvate + glyceraldehyde-3P (module M00061, partly present)
Step 1: D-Glucuronate <=> D-Fructuronate (R01482, EC 5.3.1.12). Catalysed by glucuronate isomerase: uxaC.
Step 2: D-Fructuronate <=> D-Mannonate. Reaction R02454.
Step 3: D-Mannonate <=> 2-Dehydro-3-deoxy-D-gluconate. D-Mannonate <=> 2-Dehydro-3-deoxy-D-gluconate + H2O (R05606, EC 4.2.1.8). Catalysed by mannonate dehydratase: uxuA (PQ456_04700).
Step 4: 2-Dehydro-3-deoxy-D-gluconate <=> 2-Dehydro-3-deoxy-6-phospho-D-gluconate. Reaction R01541 (PQ456_03500, PQ456_16820), as in step 4 of module M00631.
Step 5: 2-Dehydro-3-deoxy-6-phospho-D-gluconate <=> Pyruvate + D-Glyceraldehyde 3-phosphate. Reaction R05605 (PQ456_16815), as in step 5 of module M00631.

Staphyloferrin B biosynthesis, L-serine => staphyloferrin B (module M00875, partly present)
Step 1: L-Serine <=> O-Phospho-L-serine. Reaction R12344.
Step 2: O-Phospho-L-serine <=> N-[(2S)-2-Amino-2-carboxyethyl]-L-glutamate. Reaction R11705.
Step 3: N-[(2S)-2-Amino-2-carboxyethyl]-L-glutamate <=> L-2,3-Diaminopropanoate. Reaction R11655.
Step 4: L-2,3-Diaminopropanoate + Citrate <=> 2-[(L-Alanin-3-ylcarbamoyl)methyl]-2-hydroxybutanedioate. ATP + L-2,3-Diaminopropanoate + Citrate <=> AMP + Diphosphate + 2-[(L-Alanin-3-ylcarbamoyl)methyl]-2-hydroxybutanedioate (R12308, EC 6.3.2.54). Catalysed by L-2,3-diaminopropanoate---citrate ligase: PQ456_10715.
Step 5: 2-[(L-Alanin-3-ylcarbamoyl)methyl]-2-hydroxybutanedioate <=> 2-[(2-Aminoethylcarbamoyl)methyl]-2-hydroxybutanedioate. 2-[(L-Alanin-3-ylcarbamoyl)methyl]-2-hydroxybutanedioate <=> 2-[(2-Aminoethylcarbamoyl)methyl]-2-hydroxybutanedioate + CO2 (R12309, EC 4.1.1.117). Catalysed by 2-[(L-alanin-3-ylcarbamoyl)methyl]-2-hydroxybutanedioate decarboxylase: PQ456_10730.
Step 6: 2-[(2-Aminoethylcarbamoyl)methyl]-2-hydroxybutanedioate <=> 2-[(L-Alanin-3-ylcarbamoyl)methyl]-3-(2-aminoethylcarbamoyl)-2-hydroxypropanoate. ATP + 2-[(2-Aminoethylcarbamoyl)methyl]-2-hydroxybutanedioate + L-2,3-Diaminopropanoate <=> AMP + Diphosphate + 2-[(L-Alanin-3-ylcarbamoyl)methyl]-3-(2-aminoethylcarbamoyl)-2-hydroxypropanoate (R12311, EC 6.3.2.55). Catalysed by 2-[(L-alanin-3-ylcarbamoyl)methyl]-3-(2-aminoethylcarbamoyl)-2-hydroxypropanoate/diaminobutyryl-citryl-ethanolamine synthase: PQ456_10720.
Step 7: 2-[(L-Alanin-3-ylcarbamoyl)methyl]-3-(2-aminoethylcarbamoyl)-2-hydroxypropanoate <=> Staphyloferrin B. ATP + 2-[(L-Alanin-3-ylcarbamoyl)methyl]-3-(2-aminoethylcarbamoyl)-2-hydroxypropanoate + 2-Oxoglutarate <=> AMP + Diphosphate + Staphyloferrin B (R12312, EC 6.3.2.56). Catalysed by staphyloferrin B/achromobactin synthase: PQ456_10735.

Phenylalanine biosynthesis, chorismate => phenylpyruvate => phenylalanine (module M00024, partly present)
Step 1: Chorismate <=> Prephenate (R01715, EC 5.4.99.5). Catalysed by chorismate mutase: aroH (PQ456_14070); chorismate mutase: PQ456_17140.
Step 2: Prephenate <=> Phenylpyruvate. Prephenate <=> Phenylpyruvate + H2O + CO2 (R01373, EC 4.2.1.51). Catalysed by prephenate dehydratase: pheA (PQ456_17125).
Step 3: Phenylpyruvate <=> L-Phenylalanine. L-Phenylalanine + 2-Oxoglutarate <=> Phenylpyruvate + L-Glutamate (R00694, EC 2.6.1.9). Catalysed by histidinol-phosphate aminotransferase: hisC.

Tyrosine biosynthesis, chorismate => HPP => tyrosine (module M00025, partly present)
Step 1: Chorismate <=> Prephenate. Reaction R01715 (aroH, PQ456_17140), as in step 1 of module M00024.
Step 2: Prephenate <=> 3-(4-Hydroxyphenyl)pyruvate. Prephenate + NAD+ <=> 3-(4-Hydroxyphenyl)pyruvate + CO2 + NADH + H+ (R01728, EC 1.3.1.12). Catalysed by prephenate dehydrogenase: PQ456_14030.
Step 3: 3-(4-Hydroxyphenyl)pyruvate <=> L-Tyrosine. L-Tyrosine + 2-Oxoglutarate <=> 3-(4-Hydroxyphenyl)pyruvate + L-Glutamate (R00734, EC 2.6.1.9). Catalysed by histidinol-phosphate aminotransferase: hisC.

C1-unit interconversion, prokaryotes (module M00140, partly present)
Step 1: Tetrahydrofolate <=> 5,10-Methylenetetrahydrofolate. 5,10-Methylenetetrahydrofolate + Glycine + H2O <=> Tetrahydrofolate + L-Serine (R00945, EC 2.1.2.1). Catalysed by glycine hydroxymethyltransferase: PQ456_20050.
Step 2: 5,10-Methylenetetrahydrofolate <=> 5,10-Methenyltetrahydrofolate. 5,10-Methylenetetrahydrofolate + NADP+ <=> 5,10-Methenyltetrahydrofolate + NADPH (R01220, EC 1.5.1.5). Catalysed by methylenetetrahydrofolate dehydrogenase (NADP+) / methenyltetrahydrofolate cyclohydrolase: folD (PQ456_14560).
Step 3: 5,10-Methenyltetrahydrofolate <=> 10-Formyltetrahydrofolate. 5,10-Methenyltetrahydrofolate + H2O <=> 10-Formyltetrahydrofolate + H+ (R01655, EC 3.5.4.9). Catalysed by methylenetetrahydrofolate dehydrogenase (NADP+) / methenyltetrahydrofolate cyclohydrolase: folD.
Step 4: 10-Formyltetrahydrofolate <=> Tetrahydrofolate. Reaction R00943.

Isoleucine biosynthesis, pyruvate => 2-oxobutanoate (module M00535, partly present)
Step 1: Pyruvate <=> (R)-2-Methylmalate. Reaction R07399.
Step 2: (R)-2-Methylmalate <=> 2-Methylmaleate. (R)-2-Methylmalate <=> 2-Methylmaleate + H2O (R03896, EC 4.2.1.35). Catalysed by 3-isopropylmalate/(R)-2-methylmalate dehydratase large subunit: leuC; 3-isopropylmalate/(R)-2-methylmalate dehydratase small subunit: leuD.
Step 3: 2-Methylmaleate <=> D-erythro-3-Methylmalate. 2-Methylmaleate + H2O <=> D-erythro-3-Methylmalate (R03898, EC 4.2.1.35). Catalysed by 3-isopropylmalate/(R)-2-methylmalate dehydratase large subunit: leuC; 3-isopropylmalate/(R)-2-methylmalate dehydratase small subunit: leuD.
Step 4: D-erythro-3-Methylmalate <=> 2-Oxobutanoate. 2-Oxobutanoate + CO2 + NADH + H+ <=> D-erythro-3-Methylmalate + NAD+ (R00994, EC 1.1.1.85). Catalysed by 3-isopropylmalate dehydrogenase: leuB.

Cysteine biosynthesis, methionine => cysteine (module M00609, partly present)
Step 1: L-Methionine <=> S-Adenosyl-L-methionine. Reaction R00177 (metK), as in step 1 of module M00034.
Step 2: S-Adenosyl-L-methionine <=> S-Adenosyl-L-homocysteine. Reaction R10404.
Step 3: S-Adenosyl-L-homocysteine <=> S-Ribosyl-L-homocysteine. Reaction R00194.
Step 4: S-Ribosyl-L-homocysteine <=> L-Homocysteine. Reaction R01291.
Step 5: L-Homocysteine <=> L-Cystathionine. O-Acetyl-L-serine + L-Homocysteine <=> L-Cystathionine + Acetate (R10305, EC 2.5.1.134). Catalysed by cystathionine beta-synthase (O-acetyl-L-serine): PQ456_10630.
Step 6: L-Cystathionine <=> L-Cysteine. L-Cystathionine + H2O <=> L-Cysteine + Ammonia + 2-Oxobutanoate (R01001, EC 4.4.1.1). Catalysed by cystathionine gamma-lyase / homocysteine desulfhydrase: PQ456_10635.

Proline metabolism (module M00972, partly present)
Step 1: L-Ornithine <=> L-Glutamate 5-semialdehyde. Reaction R00667.
Step 2: L-Glutamate 5-semialdehyde <=> (S)-1-Pyrroline-5-carboxylate. L-Glutamate 5-semialdehyde <=> (S)-1-Pyrroline-5-carboxylate + H2O (R03314). Non-enzymatic.
Step 3: (S)-1-Pyrroline-5-carboxylate <=> L-Proline. L-Proline + NAD+ <=> (S)-1-Pyrroline-5-carboxylate + NADH + H+ (R01248, EC 1.5.1.2). Catalysed by pyrroline-5-carboxylate reductase: proC. Alternatively: Reaction R01251 (proC), as in step 4 of module M00015.
Step 4: L-Proline <=> (S)-1-Pyrroline-5-carboxylate. L-Proline + Quinone <=> (S)-1-Pyrroline-5-carboxylate + Hydroquinone (R01253, EC 1.5.5.2). Catalysed by proline dehydrogenase: PQ456_02305.

Guanine ribonucleotide degradation, GMP => Urate (module M00959, partly present)
Step 1: GMP <=> Guanosine. GMP + H2O <=> Guanosine + Orthophosphate (R01227, EC 3.1.3.5). Catalysed by 5'-nucleotidase / UDP-sugar diphosphatase: PQ456_05575.
Step 2: Guanosine <=> Guanine. Guanosine + Orthophosphate <=> Guanine + alpha-D-Ribose 1-phosphate (R02147, EC 2.4.2.1). Catalysed by purine-nucleoside phosphorylase: PQ456_14335; purine-nucleoside phosphorylase: deoD; purine-nucleoside/S-methyl-5'-thioadenosine phosphorylase / adenosine deaminase: pgeF; purine/pyrimidine-nucleoside phosphorylase: PQ456_06055.
Step 3: Guanine <=> Xanthine. Reaction R01676.
Step 4: Xanthine <=> Urate. Reaction R02103 (PQ456_08410, PQ456_08420, pucD, PQ456_08430), as in step 7 of module M00958.

GDP-D-Rha4N biosynthesis, Fru-6P => GDP-D-Rha4N (module M01006, partly present)
Step 1: D-Fructose 6-phosphate <=> D-Mannose 6-phosphate. D-Mannose 6-phosphate <=> D-Fructose 6-phosphate (R00772, EC 5.3.1.8). Catalysed by mannose-6-phosphate isomerase: PQ456_06500; mannose-1-phosphate guanylyltransferase / mannose-6-phosphate isomerase: PQ456_15965.
Step 2: D-Mannose 6-phosphate <=> D-Mannose 1-phosphate. Reaction R01818.
Step 3: D-Mannose 1-phosphate <=> GDP-mannose. GTP + D-Mannose 1-phosphate <=> Diphosphate + GDP-mannose (R00885, EC 2.7.7.13). Catalysed by mannose-1-phosphate guanylyltransferase: PQ456_02440, PQ456_07500; mannose-1-phosphate guanylyltransferase / mannose-6-phosphate isomerase: PQ456_15965.
Step 4: GDP-mannose <=> GDP-4-dehydro-6-deoxy-D-mannose. Reaction R00888 (gmd), as in step 1 of module M01016.
Step 5: GDP-4-dehydro-6-deoxy-D-mannose <=> GDP-4-amino-4,6-dideoxy-alpha-D-mannose. Reaction R10460.

Acylglycerol degradation (module M00098, partly present)
Step 1: Triacylglycerol <=> 1,2-Diacyl-sn-glycerol. Triacylglycerol + H2O <=> 1,2-Diacyl-sn-glycerol + Fatty acid (R02250, EC 3.1.1.3). Catalysed by triacylglycerol lipase: PQ456_20155.
Step 2: 1,2-Diacyl-sn-glycerol <=> 1-Acylglycerol. 1,2-Diacyl-sn-glycerol + H2O <=> 1-Acylglycerol + Fatty acid (R02687, EC 3.1.1.3). Catalysed by triacylglycerol lipase: PQ456_20155.
Step 3: 1-Acylglycerol <=> Glycerol. Reaction R01351.

Glycogen degradation, glycogen => glucose-6P (module M00855, partly present)
Step 1: Starch <=> D-Glucose 1-phosphate. Starch + Orthophosphate <=> Amylose + D-Glucose 1-phosphate (R02111, EC 2.4.1.1). Catalysed by glycogen phosphorylase: PQ456_10000; pullulanase: pulA (PQ456_16665).
Step 2: D-Glucose 1-phosphate <=> D-Glucose 6-phosphate (R08639, EC 5.4.2.2). Catalysed by phosphoglucomutase: PQ456_19950.

CMP-Leg5Ac7Ac biosynthesis, UDP-BacNAc4NAc => CMP-Leg5Ac7Ac (module M01011, partly present)
Step 1: UDP-N,N'-diacetylbacillosamine <=> 2,4-Diacetamido-2,4,6-trideoxy-D-mannopyranose. UDP-N,N'-diacetylbacillosamine + H2O <=> UDP + 2,4-Diacetamido-2,4,6-trideoxy-D-mannopyranose (R10187, EC 3.2.1.184). Catalysed by GDP/UDP-N,N'-diacetylbacillosamine 2-epimerase (hydrolysing): neuC (PQ456_19780).
Step 2: 2,4-Diacetamido-2,4,6-trideoxy-D-mannopyranose <=> N,N'-Diacetyllegionaminate. 2,4-Diacetamido-2,4,6-trideoxy-D-mannopyranose + Phosphoenolpyruvate + H2O <=> N,N'-Diacetyllegionaminate + Orthophosphate (R10304, EC 2.5.1.101). Catalysed by N,N'-diacetyllegionaminate synthase: neuB (PQ456_19785).
Step 3: N,N'-Diacetyllegionaminate <=> CMP-N,N'-diacetyllegionaminate. Reaction R10182.

Further reactions
- Catechol <=> 2-Hydroxymuconate semialdehyde. Catechol + Oxygen <=> 2-Hydroxymuconate semialdehyde (R00816, EC 1.13.11.2). Catalysed by catechol 2,3-dioxygenase: PQ456_10410.
- 4-Hydroxy-2-oxopentanoate <=> Pyruvate + Acetaldehyde. Acetaldehyde + Pyruvate <=> 4-Hydroxy-2-oxopentanoate (R00750, EC 4.1.3.39). Catalysed by 4-hydroxy 2-oxovalerate aldolase: PQ456_06635.
- Acetaldehyde <=> Acetyl-CoA. Acetaldehyde + CoA + NAD+ <=> Acetyl-CoA + NADH + H+ (R00228, EC 1.2.1.10). Catalysed by acetaldehyde dehydrogenase / alcohol dehydrogenase: adhE (PQ456_14675).
- 4-Methylcatechol <=> 2-Hydroxy-5-methyl-cis,cis-muconic semialdehyde. 4-Methylcatechol + Oxygen <=> 2-Hydroxy-5-methyl-cis,cis-muconic semialdehyde (R05295, EC 1.13.11.2). Catalysed by catechol 2,3-dioxygenase: PQ456_10410.
- Phosphoenolpyruvate <=> Oxaloacetate. Orthophosphate + Oxaloacetate <=> H2O + Phosphoenolpyruvate + CO2 (R00345, EC 4.1.1.31). Catalysed by phosphoenolpyruvate carboxylase: ppc (PQ456_18970).
- 2-Oxoglutarate <=> L-Glutamate. L-Glutamate + NADP+ + H2O <=> 2-Oxoglutarate + Ammonia + NADPH + H+ (R00248, EC 1.4.1.13). Catalysed by glutamate synthase (NADPH) large chain: gltB (PQ456_05625); glutamate synthase (NADPH) small chain: PQ456_12755.
- trans-Anhydromevalonate 5-phosphate <=> Isopentenyl phosphate. trans-Anhydromevalonate 5-phosphate <=> Isopentenyl phosphate + CO2 (R12895, EC 4.1.1.126). Catalysed by flavin prenyltransferase: PQ456_14105.
- D-Glycerate <=> 2-Phospho-D-glycerate. D-Glycerate + ATP <=> 2-Phospho-D-glycerate + ADP (R08572, EC 2.7.1.165). Catalysed by glycerate 2-kinase: PQ456_22315.
- 2-Phosphoglycolate <=> Glycolate. 2-Phosphoglycolate + H2O <=> Glycolate + Orthophosphate (R01334, EC 3.1.3.18). Catalysed by phosphoglycolate phosphatase: PQ456_07245, PQ456_16805.
- Uridine <=> alpha-D-Ribose 1-phosphate. Uridine + Orthophosphate <=> Uracil + alpha-D-Ribose 1-phosphate (R01876, EC 2.4.2.2, 2.4.2.3). Catalysed by pyrimidine-nucleoside phosphorylase: PQ456_16490; uridine phosphorylase: PQ456_05080; purine/pyrimidine-nucleoside phosphorylase: PQ456_06055.
- 1,4-Dihydroxy-2-naphthoate + all-trans-Polyprenyl diphosphate <=> Demethylmenaquinol. all-trans-Polyprenyl diphosphate + 1,4-Dihydroxy-2-naphthoate <=> Demethylmenaquinol + Diphosphate + CO2 (R10757, EC 2.5.1.74). Catalysed by 1,4-dihydroxy-2-naphthoate polyprenyltransferase: PQ456_07540.
- Demethylmenaquinol <=> Menaquinol. Demethylmenaquinol + S-Adenosyl-L-methionine <=> Menaquinol + S-Adenosyl-L-homocysteine (R09736, EC 2.1.1.163). Catalysed by demethylmenaquinone methyltransferase / 2-methoxy-6-polyprenyl-1,4-benzoquinol methylase: PQ456_14115.
- 4-Hydroxybenzoate + all-trans-Polyprenyl diphosphate <=> 4-Hydroxy-3-polyprenylbenzoate. all-trans-Polyprenyl diphosphate + 4-Hydroxybenzoate <=> 4-Hydroxy-3-polyprenylbenzoate + Diphosphate (R05000, EC 2.5.1.39). Catalysed by 4-hydroxybenzoate polyprenyltransferase: ubiA (PQ456_14110).
- 4-Hydroxy-3-polyprenylbenzoate <=> 2-Polyprenylphenol. 2-Polyprenylphenol + CO2 <=> 4-Hydroxy-3-polyprenylbenzoate (R04985, EC 4.1.1.98). Catalysed by 4-hydroxy-3-polyprenylbenzoate decarboxylase: PQ456_07455; flavin prenyltransferase: PQ456_14105.
- 2-Methoxy-6-all-trans-polyprenyl-1,4-benzoquinol <=> 5-Methoxy-2-methyl-3-(all-trans-polyprenyl)benzene-1,4-diol. S-Adenosyl-L-methionine + 2-Methoxy-6-all-trans-polyprenyl-1,4-benzoquinol <=> S-Adenosyl-L-homocysteine + 5-Methoxy-2-methyl-3-(all-trans-polyprenyl)benzene-1,4-diol (R09737, EC 2.1.1.201). Catalysed by demethylmenaquinone methyltransferase / 2-methoxy-6-polyprenyl-1,4-benzoquinol methylase: PQ456_14115.
- UDP-glucose <=> UDP-glucuronate. UDP-glucose + H2O + 2 NAD+ <=> UDP-glucuronate + 2 NADH + 2 H+ (R00286, EC 1.1.1.22). Catalysed by UDPglucose 6-dehydrogenase: PQ456_02450.
- beta-D-Glucuronoside <=> D-Glucuronate. H2O + beta-D-Glucuronoside <=> D-Glucuronate + Alcohol (R01478, EC 3.2.1.31). Catalysed by beta-glucuronidase: PQ456_09840.
- Xylitol <=> D-Xylulose. Xylitol + NAD+ <=> D-Xylulose + NADH + H+ (R01896, EC 1.1.1.14). Catalysed by L-iditol 2-dehydrogenase: PQ456_04765.
- D-Xylulose <=> D-Xylulose 5-phosphate. ATP + D-Xylulose <=> ADP + D-Xylulose 5-phosphate (R01639, EC 2.7.1.17). Catalysed by xylulokinase: xylB (PQ456_18650).
- N-Succinyl-2-L-amino-6-oxoheptanedioate <=> N-Succinyl-LL-2,6-diaminoheptanedioate. N-Succinyl-LL-2,6-diaminoheptanedioate + 2-Oxoglutarate <=> N-Succinyl-2-L-amino-6-oxoheptanedioate + L-Glutamate (R04475, EC 2.6.1.17). Catalysed by acetylornithine/N-succinyldiaminopimelate aminotransferase: PQ456_19700.
- Cob(II)yrinate a,c diamide <=> Adenosyl cobyrinate a,c diamide. 2 ATP + 2 Cob(II)yrinate a,c diamide + [Reduced NADPH---hemoprotein reductase] <=> 2 Triphosphate + 2 Adenosyl cobyrinate a,c diamide + [Oxidized NADPH---hemoprotein reductase] (R12184, EC 2.5.1.17). Catalysed by cob(I)alamin adenosyltransferase: PQ456_06725.
- (GlcA)2 (GlcNAc)1 (S)1 <=> (GlcA)1 (GlcNAc)1 (S)1. G13040 + H2O <=> G09660 + D-Glucuronate (R07818, EC 3.2.1.31). Catalysed by beta-glucuronidase: PQ456_09840.
- (3S)-3-Hydroxyadipyl-CoA <=> 3-Oxoadipyl-CoA. (3S)-3-Hydroxyadipyl-CoA + NAD+ <=> 3-Oxoadipyl-CoA + NADH + H+ (R06941, EC 1.1.1.157). Catalysed by 3-hydroxybutyryl-CoA dehydrogenase: PQ456_11145, PQ456_13885.
- (Z)-But-2-ene-1,2,3-tricarboxylate <=> (2S,3R)-3-Hydroxybutane-1,2,3-tricarboxylate. (2S,3R)-3-Hydroxybutane-1,2,3-tricarboxylate <=> (Z)-But-2-ene-1,2,3-tricarboxylate + H2O (R04425, EC 4.2.1.99). Catalysed by aconitate hydratase A / 2-methylisocitrate dehydratase: acnA.
- L-Leucine <=> 4-Methyl-2-oxopentanoate. L-Leucine + 2-Oxoglutarate <=> 4-Methyl-2-oxopentanoate + L-Glutamate (R01090, EC 2.6.1.42). Catalysed by branched-chain amino acid aminotransferase: PQ456_21755.
- 4-Methyl-2-oxopentanoate + Thiamin diphosphate <=> 3-Methyl-1-hydroxybutyl-ThPP + CO2 (R07601, EC 1.2.4.4). Catalysed by 2-oxoisovalerate dehydrogenase E1 component subunit alpha: PQ456_14390; 2-oxoisovalerate dehydrogenase E1 component subunit beta: PQ456_14385.
- 3-Methyl-1-hydroxybutyl-ThPP + Enzyme N6-(lipoyl)lysine <=> [Dihydrolipoyllysine-residue (2-methylpropanoyl)transferase] S-(3-methylbutanoyl)dihydrolipoyllysine + Thiamin diphosphate (R07602, EC 1.2.4.4). Catalysed by 2-oxoisovalerate dehydrogenase E1 component subunit alpha: PQ456_14390; 2-oxoisovalerate dehydrogenase E1 component subunit beta: PQ456_14385.
- [Dihydrolipoyllysine-residue (2-methylpropanoyl)transferase] S-(3-methylbutanoyl)dihydrolipoyllysine <=> 3-Methylbutanoyl-CoA + Enzyme N6-(dihydrolipoyl)lysine. 3-Methylbutanoyl-CoA + Enzyme N6-(dihydrolipoyl)lysine <=> CoA + [Dihydrolipoyllysine-residue (2-methylpropanoyl)transferase] S-(3-methylbutanoyl)dihydrolipoyllysine (R04097, EC 2.3.1.168). Catalysed by 2-oxoisovalerate dehydrogenase E2 component (dihydrolipoyl transacylase): PQ456_14380.
- N-Acetyl-L-citrulline <=> L-Citrulline. N-Acetyl-L-citrulline + H2O <=> Acetate + L-Citrulline (R09107, EC 3.5.1.16). Catalysed by acetylornithine deacetylase: PQ456_20935.
- Anthraniloyl-CoA <=> 2-Methylquinolin-4-ol. Anthraniloyl-CoA + 2 Malonyl-CoA <=> 2-Methylquinolin-4-ol + 3 CO2 + 3 CoA (R12049, EC 2.3.1.-). Catalysed by acyl carrier protein: acpP (PQ456_08540).
- Indoleglycerol phosphate <=> Indole. Indoleglycerol phosphate <=> Indole + D-Glyceraldehyde 3-phosphate (R02340, EC 4.2.1.20). Catalysed by tryptophan synthase alpha chain: trpA; tryptophan synthase beta chain: trpB.
- Acetate <=> Acetyl-CoA. ATP + Acetate + CoA <=> AMP + Diphosphate + Acetyl-CoA (R00235, EC 6.2.1.1). Catalysed by acetyl-CoA synthetase: acsA (PQ456_09965), PQ456_10800.
- 5,10-Methylenetetrahydrofolate <=> 5-Methyltetrahydrofolate. 5-Methyltetrahydrofolate + NAD+ <=> 5,10-Methylenetetrahydrofolate + NADH + H+ (R07168, EC 1.5.1.54). Catalysed by methionine synthase / methylenetetrahydrofolate reductase (NADH): PQ456_14965.
- 2-Oxo-3-hydroxy-4-phosphobutanoate <=> O-Phospho-4-hydroxy-L-threonine. O-Phospho-4-hydroxy-L-threonine + 2-Oxoglutarate <=> 2-Oxo-3-hydroxy-4-phosphobutanoate + L-Glutamate (R05085, EC 2.6.1.52). Catalysed by phosphoserine aminotransferase: serC.
- Pyridoxine phosphate <=> Pyridoxal phosphate. Pyridoxine phosphate + Oxygen <=> Hydrogen peroxide + Pyridoxal phosphate (R00278, EC 1.4.3.5). Catalysed by pyridoxamine 5'-phosphate oxidase: PQ456_20290.
- Phosphoenolpyruvate <=> 3-Phosphonopyruvate (R00661, EC 5.4.2.9). Catalysed by phosphoenolpyruvate phosphomutase: aepX (PQ456_19760).
- 3-Phosphonopyruvate <=> Phosphonoacetaldehyde. 3-Phosphonopyruvate <=> Phosphonoacetaldehyde + CO2 (R04053, EC 4.1.1.82). Catalysed by phosphonopyruvate decarboxylase: aepY (PQ456_19755).
- Thiamin monophosphate <=> Thiamine. Thiamin monophosphate + H2O <=> Thiamine + Orthophosphate (R02135, EC 3.1.3.1, 3.1.3.100). Catalysed by alkaline phosphatase: PQ456_09535, PQ456_21525; ribosome biogenesis GTPase / thiamine phosphate phosphatase: rsgA (PQ456_10585), rsgA (PQ456_14900).
- Thiamine <=> Thiamin diphosphate. ATP + Thiamine <=> AMP + Thiamin diphosphate (R00619, EC 2.7.6.2). Catalysed by thiamine pyrophosphokinase: PQ456_12805.
- 2-trans,6-trans-Farnesal <=> Farnesoic acid. 2-trans,6-trans-Farnesal + NAD+ + H2O <=> Farnesoic acid + NADH + H+ (R08146, EC 1.2.1.3). Catalysed by aldehyde dehydrogenase (NAD+): PQ456_01985, PQ456_09455, PQ456_11185.
- L-Threonine <=> 2-Oxobutanoate. L-Threonine <=> 2-Oxobutanoate + Ammonia (R00996, EC 4.3.1.19). Catalysed by threonine dehydratase: ilvA (PQ456_03550).
- 7,8-Dihydroneopterin 3'-triphosphate <=> 6-Pyruvoyltetrahydropterin. 7,8-Dihydroneopterin 3'-triphosphate <=> 6-Pyruvoyltetrahydropterin + Triphosphate (R04286, EC 4.2.3.12). Catalysed by 6-pyruvoyltetrahydropterin/6-carboxytetrahydropterin synthase: queD.
- Ammonia <=> L-Glutamine. ATP + L-Glutamate + Ammonia <=> ADP + Orthophosphate + L-Glutamine (R00253, EC 6.3.1.2). Catalysed by glutamine synthetase: glnA (PQ456_06875), glnA (PQ456_13005).
- (2R)-3-Sulfolactate <=> 3-Sulfopyruvate. (2R)-3-Sulfolactate + NAD+ <=> 3-Sulfopyruvate + NADH + H+ (R07136, EC 1.1.1.37). Catalysed by malate dehydrogenase: mdh.
- L-Arginine <=> L-Ornithine + Urea. L-Arginine + H2O <=> L-Ornithine + Urea (R00551, EC 3.5.3.1). Catalysed by arginase: PQ456_10185, PQ456_20470.
- L-Aspartate 4-semialdehyde <=> L-2,4-Diaminobutanoate. L-Glutamate + L-Aspartate 4-semialdehyde <=> 2-Oxoglutarate + L-2,4-Diaminobutanoate (R06977, EC 2.6.1.76). Catalysed by diaminobutyrate-2-oxoglutarate transaminase: PQ456_10705.
- 3-Oxopropanoate <=> Acetyl-CoA. 3-Oxopropanoate + CoA + NAD+ <=> Acetyl-CoA + CO2 + NADH + H+ (R00705, EC 1.2.1.18, 1.2.1.27). Catalysed by malonate-semialdehyde dehydrogenase (acetylating) / methylmalonate-semialdehyde dehydrogenase: iolA (PQ456_17540).
- 3-Oxopropanoate <=> Acetyl-CoA. 3-Oxopropanoate + CoA + NADP+ <=> Acetyl-CoA + CO2 + NADPH + H+ (R00706, EC 1.2.1.18). Catalysed by malonate-semialdehyde dehydrogenase (acetylating) / methylmalonate-semialdehyde dehydrogenase: iolA.
- O-Phospho-L-homoserine <=> L-Threonine. O-Phospho-L-homoserine + H2O <=> L-Threonine + Orthophosphate (R01466, EC 4.2.3.1). Catalysed by threonine synthase: PQ456_10360, thrC (PQ456_16315).
- Ascorbate <=> L-Ascorbate 6-phosphate. Protein N(pi)-phospho-L-histidine + Ascorbate <=> Protein histidine + L-Ascorbate 6-phosphate (R07671, EC 2.7.1.194). Catalysed by ascorbate PTS system EIIB component: PQ456_22300.
- L-Xylulose 5-phosphate <=> L-Ribulose 5-phosphate. L-Ribulose 5-phosphate <=> L-Xylulose 5-phosphate (R03244, EC 5.1.3.22). Catalysed by L-ribulose-5-phosphate 3-epimerase: PQ456_04040.
- L-Ribulose 5-phosphate <=> D-Xylulose 5-phosphate (R05850, EC 5.1.3.4). Catalysed by L-ribulose-5-phosphate 4-epimerase: PQ456_22620.
- Acetoacetate <=> Acetone. Acetoacetate <=> Acetone + CO2 (R01366, EC 4.1.1.4). Catalysed by acetoacetate decarboxylase: PQ456_02555.
- L-Serine <=> Pyruvate. L-Serine <=> Pyruvate + Ammonia (R00220, EC 4.3.1.17, 4.3.1.19). Catalysed by L-serine dehydratase: sdaAA (PQ456_15945), sdaAB (PQ456_15950); threonine dehydratase: ilvA.
- 3-Aminopropanal <=> beta-Alanine. 3-Aminopropanal + NAD+ + H2O <=> beta-Alanine + NADH + H+ (R00904, EC 1.2.1.3). Catalysed by aldehyde dehydrogenase (NAD+): PQ456_01985, PQ456_09455, PQ456_11185.
- Decaprenol phosphate + UDP-N-acetyl-D-glucosamine <=> GlcNAc-pyrophosphoryldecaprenol. UDP-N-acetyl-D-glucosamine + Decaprenol phosphate <=> UMP + GlcNAc-pyrophosphoryldecaprenol (R12075, EC 2.7.8.35). Catalysed by UDP-GlcNAc:undecaprenyl-phosphate/decaprenyl-phosphate GlcNAc-1-phosphate transferase: PQ456_19930.
- S-Adenosyl-L-homocysteine <=> L-Homocysteine. S-Adenosyl-L-homocysteine + H2O <=> Adenosine + L-Homocysteine (R00192, EC 3.13.2.1). Catalysed by adenosylhomocysteinase: PQ456_15455.
- 1D-myo-Inositol 3-phosphate <=> myo-Inositol. 1D-myo-Inositol 3-phosphate + H2O <=> myo-Inositol + Orthophosphate (R01187, EC 3.1.3.25). Catalysed by myo-inositol-1(or 4)-monophosphatase: PQ456_02925.
